One subsystem of Path2Models BMID000000142160, a genome-scale metabolic model of Clostridium difficile BI1: 3 reactions and 6 genes.
The model assigns no subsystems; reactions are grouped by the KEGG pathway of their KEGG reaction, so a group may be only a fragment of its pathway. Arrows are two-way because the pipeline did not curate directions.

1. Acetyl-CoA:acetyl-CoA C-acetyltransferase, EC 2.3.1.16, 2.3.1.9
   CoA + acetoacetyl-CoA(4-) <-> 2 acetyl-CoA(4-)  (intracellular)
   Genes: CDBI1_04790 or CDBI1_13020 or CDBI1_14265

2. (S)-3-Hydroxybutanoyl-CoA hydro-lyase, EC 4.2.1.-, 4.2.1.116, 4.2.1.17, 4.2.1.55
   H2O + crotonoyl-CoA(4-) <-> (S)-3-hydroxybutanoyl-CoA(4-)  (intracellular)
   Genes: CDBI1_03855 or CDBI1_04780

3. (S)-3-Hydroxybutanoyl-CoA:NAD+ oxidoreductase, EC 1.1.1.157, 1.1.1.211, 1.1.1.35
   H(+) + NADH(2-) + acetoacetyl-CoA(4-) <-> (S)-3-hydroxybutanoyl-CoA(4-) + NAD(+)  (intracellular)
   Genes: CDBI1_04785

Subsystem: Tryptophan metabolism